Subdoligranulum_variabile_DSM_15176_kbase_refined (hzauzqy/Exogenous-Nutrients): Reactions with no subsystem
Organism: Subdoligranulum variabile DSM 15176
4 reactions and 16 genes.

1. ATP synthase (four protons for one ATP) (ATPS4r), EC 3.6.3.14
   ADP [cytosol] + 4 H+ [extracellular space] + phosphate [cytosol] <-> ATP [cytosol] + H2O [cytosol] + 3 H+ [cytosol]
   Genes: Subdoligranulum_variabile_DSM_15176.fna_assembly.RAST.CDS.2173 or Subdoligranulum_variabile_DSM_15176.fna_assembly.RAST.CDS.1069 or ((Subdoligranulum_variabile_DSM_15176.fna_assembly.RAST.CDS.2169 or Subdoligranulum_variabile_DSM_15176.fna_assembly.RAST.CDS.1072) and (Subdoligranulum_variabile_DSM_15176.fna_assembly.RAST.CDS.1073 or Subdoligranulum_variabile_DSM_15176.fna_assembly.RAST.CDS.2168) and Subdoligranulum_variabile_DSM_15176.fna_assembly.RAST.CDS.1071 and (Subdoligranulum_variabile_DSM_15176.fna_assembly.RAST.CDS.2167 or Subdoligranulum_variabile_DSM_15176.fna_assembly.RAST.CDS.1074) and Subdoligranulum_variabile_DSM_15176.fna_assembly.RAST.CDS.2170 and (Subdoligranulum_variabile_DSM_15176.fna_assembly.RAST.CDS.1075 or Subdoligranulum_variabile_DSM_15176.fna_assembly.RAST.CDS.2166)) or Subdoligranulum_variabile_DSM_15176.fna_assembly.RAST.CDS.2172 or Subdoligranulum_variabile_DSM_15176.fna_assembly.RAST.CDS.1070

2. NADH dehydrogenase (ubiquinone-8 ) (NADH5)
   H+ + NADH + Ubiquinone-8 -> NAD+ + Ubiquinol-8  (cytosol)
   Genes: Subdoligranulum_variabile_DSM_15176.fna_assembly.RAST.CDS.1656

3. polyphosphate kinase (PPK2)
   ATP + Diphosphate -> ADP + triphosphate(5-)  (cytosol)
   Genes: Subdoligranulum_variabile_DSM_15176.fna_assembly.RAST.CDS.1718

4. polyphosphate kinase (PPKr)
   ATP + phosphate <-> ADP + Diphosphate  (cytosol)
   Genes: Subdoligranulum_variabile_DSM_15176.fna_assembly.RAST.CDS.1718